Cardiolipin Biosynthesis CL(i-12:0/i-24:0/i-18:0/18:2(9Z,11Z)) (SMP0054830, PW055738)

Organism: Homo sapiens
Category: Disease

Summary
Cardiolipin (CL) is an important component of the inner mitochondrial membrane where it constitutes about 20% of the total lipid composition. It is essential for the optimal function of numerous enzymes that are involved in mitochondrial energy metabolism. (Wikipedia) Cardiolipin biosynthesis occurs mainly in the mitochondria, but there also exists an alternative synthesis route for CDP-diacylglycerol that takes place in the endoplasmic reticulum. This second route may supplement this pathway. All membrane-localized enzymes are coloured dark green in the image. First, dihydroxyacetone phosphate (or glycerone phosphate) from glycolysis is used by the cytosolic enzyme glycerol-3-phosphate dehydrogenase [NAD(+)] to synthesize sn-glycerol 3-phosphate. Second, the mitochondrial outer membrane enzyme glycerol-3-phosphate acyltransferase esterifies an acyl-group to the sn-1 position of sn-glycerol 3-phosphate to form 1-acyl-sn-glycerol 3-phosphate (lysophosphatidic acid or LPA). Third, the enzyme 1-acyl-sn-glycerol-3-phosphate acyltransferase converts LPA into phosphatidic acid (PA or 1,2-diacyl-sn-glycerol 3-phosphate) by esterifying an acyl-group to the sn-2 position of the glycerol backbone. PA is then transferred to the inner mitochondrial membrane to continue cardiolipin synthesis. Fourth, magnesium-dependent phosphatidate cytidylyltransferase catalyzes the conversion of PA into CDP-diacylglycerol. Fifth, CDP-diacylglycerol--glycerol-3-phosphate 3-phosphatidyltransferase synthesizes phosphatidylglycerophosphate (PGP). Sixth, phosphatidylglycerophosphatase and protein-tyrosine phosphatase dephosphorylates PGP to form phosphatidylglycerol (PG). Last, cardiolipin synthase catalyzes the synthesis of cardiolipin by transferring a phosphatidyl group from a second CDP-diacylglycerol to PG. It requires a divalent metal cation cofactor. Newly synthesized cardiolipins undergo remodeling, a process carried out by the enzyme tafazzin. A mutated tafazzin gene disrupts this post-synthetic remodeling and causes Barth syndrome (BTHS), an X-linked human disease (PMID: 16973164). BTHS patients seem to lack acyl specificity and consequently, many potential cardiolipin species can exist (PMID: 16226238).

Proteins
Phosphatidate cytidylyltransferase 2 (CDS2, O95674); Cardiolipin synthase (CRLS1, Q9UJA2); CDP-diacylglycerol--glycerol-3-phosphate 3-phosphatidyltransferase, mitochondrial (PGS1, Q32NB8); Glycerol-3-phosphate acyltransferase 1, mitochondrial (GPAM, Q9HCL2); Glycerol-3-phosphate dehydrogenase [NAD(+)], cytoplasmic (GPD1, P21695); Phosphatidylglycerophosphatase and protein-tyrosine phosphatase 1 (PTPMT1, Q8WUK0); 1-acyl-sn-glycerol-3-phosphate acyltransferase epsilon (AGPAT5, Q9NUQ2)

Metabolites
CDP-DG(i-12:0/i-24:0); CDP-DG(i-18:0/18:2(9Z,11Z)); CL(i-12:0/i-24:0/i-18:0/18:2(9Z,11Z)); Coenzyme A; Cytidine monophosphate; Cytidine triphosphate; Dihydroxyacetone phosphate; Glycerol 3-phosphate; Hydrogen Ion; Isododecanoyl-CoA; Isotetracosanoyl-CoA; LPA(i-12:0/0:0); NAD; NADH; PA(i-12:0/i-24:0); PG(i-12:0/i-24:0); PGP(i-12:0/i-24:0); Phosphate; Pyrophosphate; Water

Steps
1. NADH + Dihydroxyacetone phosphate + Hydrogen Ion => NAD + Glycerol 3-phosphate; enzyme: Glycerol-3-phosphate dehydrogenase [NAD(+)], cytoplasmic (GPD1)
2. Isododecanoyl-CoA + Glycerol 3-phosphate => Coenzyme A + LPA(i-12:0/0:0); enzyme: Glycerol-3-phosphate acyltransferase 1, mitochondrial (GPAM)
3. LPA(i-12:0/0:0) + Isotetracosanoyl-CoA => Coenzyme A + PA(i-12:0/i-24:0); enzyme: 1-acyl-sn-glycerol-3-phosphate acyltransferase epsilon (AGPAT5)
4. PA(i-12:0/i-24:0) + Cytidine triphosphate => CDP-DG(i-12:0/i-24:0) + Pyrophosphate; enzyme: Phosphatidate cytidylyltransferase 2 (CDS2); EC 2.7.7.41
5. CDP-DG(i-12:0/i-24:0) + Glycerol 3-phosphate => Cytidine monophosphate + PGP(i-12:0/i-24:0); enzyme: CDP-diacylglycerol--glycerol-3-phosphate 3-phosphatidyltransferase, mitochondrial (PGS1); EC 2.7.8.5
6. Water + PGP(i-12:0/i-24:0) => PG(i-12:0/i-24:0) + Phosphate; enzyme: Phosphatidylglycerophosphatase and protein-tyrosine phosphatase 1 (PTPMT1)
7. PG(i-12:0/i-24:0) + CDP-DG(i-18:0/18:2(9Z,11Z)) => Cytidine monophosphate + CL(i-12:0/i-24:0/i-18:0/18:2(9Z,11Z)); enzyme: Cardiolipin synthase (CRLS1)

Linked pathways
Glycolysis via Dihydroxyacetone phosphate

References
PMID 16678169, PMID 21173190, PMID 22409430, PMID 18238778, PMID 16460752, PMID 24549054, PMID 7772607, PMID 14702039, PMID 17974005